C4 photosynthetic carbon assimilation cycle, NAD-ME type in an organism or community that the file does not name
Subsystem of bsubtilis (hollowjellyfish0405/GEM-Analysis-gapseq-AlphaGEM-Zebrafish), a genome-scale metabolic model of an organism or community that the file does not name. It holds 10 reactions and 11 genes.

1. (S)-malate:NAD+ oxidoreductase (decarboxylating), EC 1.1.1.38
   NAD + L-Malate -> CO2 + Pyruvate + NADH  (cytosol)
   Genes: sp_O34389_O34389 or sp_P45868_P45868

2. (S)-malate:NAD+ oxidoreductase, EC 1.1.1.37
   NAD + L-Malate <-> H+ + NADH + Oxaloacetate  (cytosol)
   Genes: sp_P49814_P49814

3. oxaloacetate carboxy-lyase (pyruvate-forming), EC 1.1.1.40
   H+ + Oxaloacetate -> CO2 + Pyruvate  (cytosol)
   Genes: sp_Q9KWU4_Q9KWU4 or sp_O34389_O34389 or sp_O34962_O34962 or sp_P45868_P45868 or sp_P54572_P54572

4. L-Aspartate:2-oxoglutarate aminotransferase, EC 2.6.1.1
   2-Oxoglutarate + L-Aspartate <-> L-Glutamate + Oxaloacetate  (cytosol)
   Genes: sp_P16524_P16524 or sp_P53001_P53001 or sp_Q795M6_Q795M6

5. L-Phenylalanine:2-oxoglutarate aminotransferase, EC 2.6.1.57
   2-Oxoglutarate + L-Phenylalanine <-> L-Glutamate + Phenylpyruvate  (cytosol)
   Genes: sp_O31665_O31665 or sp_P16524_P16524 or sp_P39643_P39643 or sp_P53001_P53001 or sp_Q795M6_Q795M6

6. L-Tyrosine:2-oxoglutarate aminotransferase, EC 2.6.1.57
   2-Oxoglutarate + L-Tyrosine <-> L-Glutamate + p-hydroxyphenylpyruvate  (cytosol)
   Genes: sp_O31665_O31665 or sp_P16524_P16524 or sp_P39643_P39643 or sp_P53001_P53001 or sp_Q795M6_Q795M6

7. L-Cysteine:2-oxoglutarate aminotransferase, EC 2.6.1.1
   2-Oxoglutarate + L-Cysteine <-> L-Glutamate + Mercaptopyruvate  (cytosol)
   Genes: sp_P16524_P16524 or sp_P53001_P53001 or sp_Q795M6_Q795M6

8. L-Cysteate:2-oxoglutarate aminotransferase, EC 2.6.1.1
   2-Oxoglutarate + L-Cysteate <-> L-Glutamate + 3-Sulfopyruvate  (cytosol)
   Genes: sp_P16524_P16524 or sp_P53001_P53001 or sp_Q795M6_Q795M6

9. 3-Sulfino-L-alanine:2-oxoglutarate aminotransferase, EC 2.6.1.1
   2-Oxoglutarate + 3-Sulfinoalanine <-> L-Glutamate + 3-Sulfinopyruvate  (cytosol)
   Genes: sp_P16524_P16524 or sp_P53001_P53001 or sp_Q795M6_Q795M6

10. L-erythro-4-Hydroxyglutamate:2-oxoglutarate aminotransferase, EC 2.6.1.1
   2-Oxoglutarate + (2S,4R)-2-amino-4-hydroxypentanedioate <-> L-Glutamate + (2R)-2-hydroxy-4-oxopentanedioate  (cytosol)
   Genes: sp_P16524_P16524 or sp_P53001_P53001 or sp_Q795M6_Q795M6